Nitrogen metabolism in Escherichia coli 2846750
Subsystem of AGORA2 Escherichia coli 2846750, a genome-scale metabolic model of Escherichia coli 2846750, version 2.01. It holds 7 reactions and 6 genes.

1. carbamate hydro-lyase, EC 4.2.1.104
   Cyanate + Water → Carbamate  (cytosol)
   Genes: WP_000616243.1 or EC2846750_RS01765
   MetaNetX MNXR17227

2. carbamate hydro-lyase, EC 4.2.1.104
   Carbamate + 2 proton ⇌ Carbon dioxide + Ammonium  (cytosol)
   Genes: WP_000616243.1 or EC2846750_RS01765
   MetaNetX MNXR81877

3. Cyanate C-N-lyase
   Cyanate + proton + Bicarbonate ⇌ Carbamate + Carbon dioxide  (cytosol)
   Genes: WP_000616243.1 or EC2846750_RS01765

4. NADH:hydroxylamine oxidoreductase
   Water + Nicotinamide adenine dinucleotide + Ammonium ⇌ 2 proton + Hydroxylamine + Nicotinamide adenine dinucleotide - reduced  (cytosol)
   Genes: WP_000458809.1 or EC2846750_RS04280

5. nitric oxide dioxygenase, EC 1.14.12.17
   Nicotinamide adenine dinucleotide - reduced + 2 Nitric oxide + 2 O2 → proton + Nicotinamide adenine dinucleotide + 2 Nitrate  (cytosol)
   Genes: 1116126.3.2686_88.peg
   MetaNetX MNXR3849

6. nitric oxide dioxygenase, EC 1.14.12.17
   Nicotinamide adenine dinucleotide phosphate - reduced + 2 Nitric oxide + 2 O2 → proton + Nicotinamide adenine dinucleotide phosphate + 2 Nitrate  (cytosol)
   Genes: 1116126.3.2686_88.peg
   MetaNetX MNXR3850

7. Ureidoglycolate hydrolase, EC 3.5.3.19
   Water + 2 proton + (-)-Ureidoglycolate → Carbon dioxide + glyoxylate + 2 Ammonium  (cytosol)
   Genes: EC2846750_RS02580
   MetaNetX MNXR84388